# Riboflavin metabolism - Ensifer adhaerens Casida A
KEGG pathway eah00740
Organism: Ensifer adhaerens Casida A (Prokaryotes > Bacteria > Alphaproteobacteria > Ensifer)
Derived from the reference map by orthology, which does not show that the pathway is active here.
Class: Metabolism > Metabolism of cofactors and vitamins

Riboflavin biosynthesis, plants and bacteria, GTP => riboflavin/FMN/FAD (module M00125, partly present):
1. GTP => 2,5-Diamino-6-(5-phospho-D-ribosylamino)pyrimidin-4(3H)-one. GTP + 4 H2O <=> Formate + 2,5-Diamino-6-(5-phospho-D-ribosylamino)pyrimidin-4(3H)-one + 2 Orthophosphate (R00425, EC 3.5.4.25). Catalysed by 3,4-dihydroxy 2-butanone 4-phosphate synthase / GTP cyclohydrolase II: FA04_02675.
2. 2,5-Diamino-6-(5-phospho-D-ribosylamino)pyrimidin-4(3H)-one => 5-Amino-6-(5'-phosphoribosylamino)uracil. 2,5-Diamino-6-(5-phospho-D-ribosylamino)pyrimidin-4(3H)-one + H2O <=> 5-Amino-6-(5'-phosphoribosylamino)uracil + Ammonia (R03459, EC 3.5.4.26). Catalysed by diaminohydroxyphosphoribosylaminopyrimidine deaminase / 5-amino-6-(5-phosphoribosylamino)uracil reductase: FA04_04710.
3. 5-Amino-6-(5'-phosphoribosylamino)uracil => 5-Amino-6-(5'-phospho-D-ribitylamino)uracil. 5-Amino-6-(5'-phospho-D-ribitylamino)uracil + NADP+ <=> 5-Amino-6-(5'-phosphoribosylamino)uracil + NADPH + H+ (R03458, EC 1.1.1.193). Catalysed by diaminohydroxyphosphoribosylaminopyrimidine deaminase / 5-amino-6-(5-phosphoribosylamino)uracil reductase: FA04_04710.
4. 5-Amino-6-(5'-phospho-D-ribitylamino)uracil => 5-Amino-6-(1-D-ribitylamino)uracil. Reaction R07280. No gene is listed for this step.
5. New starting compound: D-Ribulose 5-phosphate => L-3,4-Dihydroxybutan-2-one 4-phosphate. D-Ribulose 5-phosphate <=> L-3,4-Dihydroxybutan-2-one 4-phosphate + Formate (R07281, EC 4.1.99.12). Catalysed by 3,4-dihydroxy 2-butanone 4-phosphate synthase / GTP cyclohydrolase II: FA04_02675.
6. 5-Amino-6-(1-D-ribitylamino)uracil + L-3,4-Dihydroxybutan-2-one 4-phosphate => 6,7-Dimethyl-8-(D-ribityl)lumazine. 5-Amino-6-(1-D-ribitylamino)uracil + L-3,4-Dihydroxybutan-2-one 4-phosphate <=> 6,7-Dimethyl-8-(D-ribityl)lumazine + 2 H2O + Orthophosphate (R04457, EC 2.5.1.78). Catalysed by 6,7-dimethyl-8-ribityllumazine synthase: FA04_04740, FA04_11205.
7. 6,7-Dimethyl-8-(D-ribityl)lumazine => Riboflavin. 2 6,7-Dimethyl-8-(D-ribityl)lumazine <=> Riboflavin + 5-Amino-6-(1-D-ribitylamino)uracil (R00066, EC 2.5.1.9). Catalysed by riboflavin synthase: FA04_04715.
8. Riboflavin => FMN. ATP + Riboflavin <=> ADP + FMN (R00549, EC 2.7.1.26). Catalysed by riboflavin kinase / FMN adenylyltransferase: FA04_02120.
9. FMN => FAD. ATP + FMN <=> Diphosphate + FAD (R00161, EC 2.7.7.2). Catalysed by riboflavin kinase / FMN adenylyltransferase: FA04_02120.

Further reactions:
  FMN => Reduced FMN. Reduced FMN + NAD+ <=> FMN + NADH + H+ (R05705, EC 1.5.1.36). Catalysed by flavin-dependent trigonelline monooxygenase, reductase component: FA04_30140.
  Reduced FMN => Dimethylbenzimidazole. Reduced FMN + Oxygen <=> Dimethylbenzimidazole + D-Erythrose 4-phosphate + H2O (R09083, EC 1.13.11.79). Catalysed by 5,6-dimethylbenzimidazole synthase: FA04_08000.
  Dimethylallyl phosphate + Reduced FMN => Prenylated FMNH2. Dimethylallyl phosphate + Reduced FMN <=> Prenylated FMNH2 + Orthophosphate (R11225, EC 2.5.1.129). Catalysed by flavin prenyltransferase: FA04_23660, FA04_29695.
  FAD => FADH2. FADH2 + NAD+ <=> FAD + NADH + H+ (R09748, EC 1.5.1.36). Catalysed by flavin-dependent trigonelline monooxygenase, reductase component: FA04_30140.

Compounds on the reference map, across all species:
FAD; GTP; FMN; D-Ribulose 5-phosphate; Dimethylallyl diphosphate; Riboflavin; Ribitol; Reduced riboflavin; 5-Amino-6-(5'-phosphoribosylamino)uracil; 2,5-Diamino-6-(5-phospho-D-ribosylamino)pyrimidin-4(3H)-one; FADH2; Prenol; Lumichrome; Reduced FMN; Dimethylbenzimidazole; 6,7-Dimethyl-8-(D-ribityl)lumazine; 5-Amino-6-(5'-phospho-D-ribitylamino)uracil; 5-Amino-6-(1-D-ribitylamino)uracil; 7-Hydroxy-6-methyl-8-ribityllumazine; L-3,4-Dihydroxybutan-2-one 4-phosphate; 2-Amino-5-formylamino-6-(5-phospho-D-ribosylamino)pyrimidin-4(3H)-one; 2,5-Diamino-6-(5-phospho-D-ribitylamino)pyrimidin-4(3H)-one; Dimethylallyl phosphate; Prenylated FMNH2

Related pathways:
  Pentose phosphate pathway; Pentose and glucuronate interconversions; Purine metabolism; Porphyrin metabolism; Terpenoid backbone biosynthesis
